A KEGG organism pathway
Organism: Burkholderia multivorans ATCC 17616 (JGI) (Prokaryotes > Bacteria > Betaproteobacteria > Burkholderia)
Derived from the reference map by orthology, which does not show that the pathway is active here.

Reaction sequence 1
1. Phthalate => cis-4,5-Dihydroxycyclohexa-1(6),2-diene-1,2-dicarboxylate. Phthalate + Oxygen + NADH + H+ <=> cis-4,5-Dihydroxycyclohexa-1(6),2-diene-1,2-dicarboxylate + NAD+ (R03630, EC 1.14.12.7). Catalysed by phthalate 4,5-dioxygenase: Bmul_4805; phthalate 4,5-dioxygenase reductase component: Bmul_4812.
2. cis-4,5-Dihydroxycyclohexa-1(6),2-diene-1,2-dicarboxylate => 4,5-Dihydroxyphthalate. cis-4,5-Dihydroxycyclohexa-1(6),2-diene-1,2-dicarboxylate + NAD+ <=> 4,5-Dihydroxyphthalate + NADH + H+ (R05275, EC 1.3.1.64). Catalysed by phthalate 4,5-cis-dihydrodiol dehydrogenase: Bmul_4806.
3. 4,5-Dihydroxyphthalate => 3,4-Dihydroxybenzoate. 4,5-Dihydroxyphthalate <=> 3,4-Dihydroxybenzoate + CO2 (R01635, EC 4.1.1.55). Catalysed by 4,5-dihydroxyphthalate decarboxylase: Bmul_4781, Bmul_4810.

Further reactions
3,4-Dihydroxybenzoate => 3-Carboxy-cis,cis-muconate. 3,4-Dihydroxybenzoate + Oxygen <=> 3-Carboxy-cis,cis-muconate (R01631, EC 1.13.11.3). Catalysed by protocatechuate 3,4-dioxygenase, alpha subunit: Bmul_4420; protocatechuate 3,4-dioxygenase, beta subunit: Bmul_4419.
4-Hydroxyphthalate => 3-Hydroxybenzoate. 4-Hydroxyphthalate <=> 3-Hydroxybenzoate + CO2 (R05375, EC 4.1.1.55). Catalysed by 4,5-dihydroxyphthalate decarboxylase: Bmul_4781, Bmul_4810.

This pathway is Polycyclic aromatic hydrocarbon degradation - Burkholderia multivorans ATCC 17616 (JGI).
KEGG pathway bmu00624
Class: Metabolism > Xenobiotics biodegradation and metabolism

Modules complete in this genome
Phthalate degradation, phthalate => protocatechuate (M00623)
